One subsystem of AGORA2 Streptococcus mutans SM4, a genome-scale metabolic model of Streptococcus mutans SM4, version 2.01: 5 reactions and 9 genes.

1. Aminobutyraldehyde Dehydrogenase, EC 1.2.1.-, 1.2.1.19, 1.2.1.3
   4-Aminobutanal + Water + Nicotinamide adenine dinucleotide => 4-Aminobutanoate + 2 proton + Nicotinamide adenine dinucleotide - reduced  (cytosol)
   Genes: WP_002264294.1 or SMU97_RS02985

2. beta-Alanyl-CoA cmmonia-lyase
   beta-Alanyl-CoA <=> proton + Ammonium + acryloyl-CoA(4-)  (cytosol)
   Genes: WP_002293348.1 or SMU97_RS04125

3. beta-Alanyl-N(pai)-methyl-L-histidine hydrolase
   Anserine + Water <=> 3-Methylhistidine + beta-alanine  (cytosol)
   Genes: SMU97_RS06280

4. N-(D-1-carboxyethyl)-beta-alanine:NAD+ oxidoreductase(beta-alanine-forming)
   beta-Alanopine + Water + Nicotinamide adenine dinucleotide <=> beta-alanine + proton + Nicotinamide adenine dinucleotide - reduced + Pyruvate  (cytosol)
   Genes: SMU97_RS08000 or I6L88_RS04590

5. N-Acetyl-beta-alanine amidohydrolase
   Water + N-Acetyl-beta-alanine <=> Acetate + beta-alanine  (cytosol)
   Genes: SMU97_RS01105 or WP_032536555.1

Subsystem: Beta-alanine metabolism